1196177.3 (emmamglass/PATHGENN): genome-scale metabolic model of Listeria monocytogenes serotype 1/2a str. 95-0093
File 1196177.3.sbml in the GitHub repository emmamglass/PATHGENN.

The model has 1169 reactions, 1227 metabolites and 1099 genes. Metabolites by compartment: cytosol 1177, extracellular 50.
The model file names no subsystems; reactions are grouped by the subsystem or pathway that their identifiers have in BiGG, VMH, KEGG or MetaCyc, so a group may be only a fragment of its pathway.

Subsystems (reactions, genes):
- Reactions with no subsystem: 98, 149
- Purine metabolism: 74, 89
- Pyrimidine metabolism: 64, 55
- Exchange and demand reactions: 51, 0
- Porphyrin and chlorophyll metabolism: 48, 52
- Transport: 41, 0
- Fatty acid biosynthesis: 39, 18
- Glycolysis / Gluconeogenesis: 31, 68
- Arginine and proline metabolism: 28, 39
- Cysteine and methionine metabolism: 27, 34
- Glycine, serine and threonine metabolism: 23, 33
- Metabolism of xenobiotics by cytochrome P450: 21, 4
- Ubiquinone and other terpenoid-quinone biosynthesis: 20, 22
- Pentose phosphate pathway: 19, 48
- Alanine, aspartate and glutamate metabolism: 19, 29
- Phenylalanine, tyrosine and tryptophan biosynthesis: 19, 29
- Fructose and mannose metabolism: 17, 66
- Nicotinate and nicotinamide metabolism: 17, 23
- Valine, leucine and isoleucine biosynthesis: 17, 11
- Starch and sucrose metabolism: 16, 32
- Glycerophospholipid metabolism: 16, 20
- Terpenoid backbone biosynthesis: 15, 20
- One carbon pool by folate: 15, 14
- Phenylalanine metabolism: 15, 20
- Folate biosynthesis: 14, 11
- Valine, leucine and isoleucine degradation: 14, 11
- Pantothenate and CoA biosynthesis: 14, 13
- Amino sugar and nucleotide sugar metabolism: 13, 20
- Pyruvate metabolism: 13, 26
- Propanoate metabolism: 12, 26
- Vitamin B6 metabolism: 12, 10
- Lysine biosynthesis: 12, 19
- Inositol phosphate metabolism: 11, 15
- Histidine metabolism: 11, 13
- Thiamine metabolism: 10, 12
- Galactose metabolism: 10, 38
- Chlorocyclohexane and chlorobenzene degradation: 9, 6
- Fatty acid elongation: 9, 3
- Pentose and glucuronate interconversions: 8, 10
- Citrate cycle (TCA cycle): 8, 8
- Selenocompound metabolism: 8, 25
- Glutathione metabolism: 8, 7
- Glycerolipid metabolism: 8, 18
- Peptidoglycan biosynthesis: 8, 10
- Glyoxylate and dicarboxylate metabolism: 7, 16
- Streptomycin biosynthesis: 7, 20
- Benzoate degradation: 7, 11
- Methane metabolism: 7, 11
- Aminobenzoate degradation: 6, 10
- Limonene and pinene degradation: 6, 5
- Glucosinolate biosynthesis: 6, 1
- beta-Alanine metabolism: 5, 7
- Riboflavin metabolism: 5, 18
- Drug metabolism - other enzymes: 5, 10
- Sulfur metabolism: 5, 6
- Taurine and hypotaurine metabolism: 4, 9
- Xylene degradation: 4, 3
- Nitrogen metabolism: 4, 7
- Tryptophan metabolism: 4, 7
- Butanoate metabolism: 4, 6
- D-Alanine metabolism: 4, 7
- Drug metabolism - cytochrome P450: 4, 3
- Primary bile acid biosynthesis: 4, 2
- Styrene degradation: 3, 6
- Fatty Acid Degradation: 3, 5
- Tyrosine metabolism: 3, 4
- Nitrotoluene degradation: 3, 1
- D-Glutamine and D-glutamate metabolism: 3, 3
- Biotin metabolism: 3, 3
- Butirosin and neomycin biosynthesis: 3, 5
- Steroid hormone biosynthesis: 3, 2
- Monoterpenoid biosynthesis: 3, 1
- Caprolactam degradation: 2, 4
- Lipoic acid metabolism: 2, 3
- molybdenum cofactor biosynthesis: 2, 7
- Ether lipid metabolism: 2, 2
- Lysine degradation: 2, 2
- Arachidonic acid metabolism: 2, 1
- Biosynthesis of ansamycins: 2, 7
- Carbon fixation in photosynthetic organisms: 2, 9
- Aminoacyl-tRNA biosynthesis: 2, 3
- Fluorobenzoate degradation: 2, 2
- Toluene degradation: 2, 2
- Dioxin degradation: 2, 1
- Chloroalkane and chloroalkene degradation: 2, 4
- Naphthalene degradation: 2, 3
- Cyanoamino acid metabolism: 2, 5
- Phenylpropanoid biosynthesis: 2, 6
- D-Arginine and D-ornithine metabolism: 2, 1
- Lipopolysaccharide biosynthesis: 2, 2
- Steroid biosynthesis: 2, 1
- NAD de novo biosynthesis II (from tryptophan): 2, 0
- archaetidylserine and archaetidylethanolamine biosynthesis: 2, 0
- Synthesis and degradation of ketone bodies: 1, 1
- Biosynthesis of unsaturated fatty acids: 1, 5
- enterobacterial common antigen biosynthesis: 1, 2
- beta-alanine biosynthesis II: 1, 2
- superpathway of (Kdo)2-lipid A biosynthesis: 1, 1
- Penicillin and cephalosporin biosynthesis: 1, 1
- N-Glycan biosynthesis: 1, 1
- glycerol degradation V: 1, 12
- unsaturated, even numbered fatty acid beta-oxidation: 1, 1
- pyruvate fermentation to acetate and lactate I: 1, 5
- Ascorbate and aldarate metabolism: 1, 11
- superpathway of seleno-compound metabolism: 1, 1
- trehalose degradation I (low osmolarity): 1, 2
- citrate lyase activation: 1, 1
- base-degraded thiamine salvage: 1, 1
- Polyketide sugar unit biosynthesis: 1, 1
- DDT degradation: 1, 1
- Retinol metabolism: 1, 2
- Biosynthesis of siderophore group nonribosomal peptides: 1, 1
- superpathway of cytosolic glycolysis (plants), pyruvate dehydrogenase and TCA cycle: 1, 2
- Phosphonate and phosphinate metabolism: 1, 1
- Sphingolipid metabolism: 1, 1
- Isoflavonoid biosynthesis: 1, 1
- Carbon fixation pathways in prokaryotes: 1, 1
- Steroid degradation: 1, 1
- cyanate degradation: 1, 3
- Glycosphingolipid biosynthesis - ganglio series: 1, 1
- rubber biosynthesis: 1, 0
- 4-aminophenol degradation: 1, 0
- L-lysine biosynthesis I: 1, 0
- L-methionine biosynthesis IV (archaea): 1, 0
- iron reduction and absorption: 1, 0
- nitrite-dependent anaerobic methane oxidation: 1, 0
- Bisphenol degradation: 1, 0
- catechol degradation to 2-hydroxypentadienoate I: 1, 0
- assimilatory sulfate reduction II: 1, 0
- superpathway of aromatic compound degradation via 3-oxoadipate: 1, 0
- poly(ribitol phosphate) wall teichoic acid biosynthesis I (B. subtilis): 1, 0
- nitrate reduction I (denitrification): 1, 0
- hydrogen production I: 1, 0

Biomass reaction Biomass Reaction: 0.4 Protein biosynthesis + 0.15 RNA transcription + 0.05 DNA replication + 0.05 Lipid + 0.2 Cell Wall polymer + 0.2 Cofactor Pool + 20 H2O + 20 ATP => Biomass + 20 ADP + 20 Phosphate